Fatty acid synthesis in Enterococcus faecium UAA944
Subsystem of AGORA2 Enterococcus faecium UAA944, a genome-scale metabolic model of Enterococcus faecium UAA944, version 2.01. It holds 101 reactions and 6 genes.

- 2-methylpropionyl-ACP,isobutyryl-ACP + proton + Malonyl-[acyl-carrier protein] -> 4-methyl-3-oxo-pentanoyl-ACP + acyl carrier protein + Carbon dioxide in the cytosol. 2-methylpropionyl-ACPmalonyl-[acyl-carrier-protein] C-acyltransferase (decarboxylating) (EC 2.3.1.41), encoded by SKO_RS06645 and SKO_RS06625.
- 4-methyl-3-oxo-pentanoyl-ACP + proton + Nicotinamide adenine dinucleotide phosphate - reduced <-> 4-methyl-3-hydroxy-pentanoyl-ACP + Nicotinamide adenine dinucleotide phosphate in the cytosol. 4-methyl-3-oxo-pentanoyl-ACPNADP+ oxidoreductase (EC 1.1.1.100), encoded by SKO_RS04275 or SKO_RS06640.
- 3-methylbutanoyl-ACP,isovaleryl-ACP + proton + Malonyl-[acyl-carrier protein] -> 5-methyl-3-oxo-hexanoyl-ACP + acyl carrier protein + Carbon dioxide in the cytosol. 3-methylbutanoyl-ACPmalonyl-[acyl-carrier-protein] C-acyltransferase (decarboxylating) (EC 2.3.1.41), encoded by SKO_RS06625 and SKO_RS06645.
- 5-methyl-3-oxo-hexanoyl-ACP + proton + Nicotinamide adenine dinucleotide phosphate - reduced <-> 5-methyl-3-hydroxy-hexanoyl-ACP + Nicotinamide adenine dinucleotide phosphate in the cytosol. 5-methyl-3-oxo-hexanoyl-ACPNADP+ oxidoreductase (EC 1.1.1.100), encoded by SKO_RS06640 or SKO_RS04275.
- 5-methyl-3-hydroxy-hexanoyl-ACP -> 5-methyl-trans-hex-2-enoyl-ACP + Water in the cytosol. 5-methyl-3-hydroxy-hexanoyl-ACP hydro-lyase (EC 4.2.1.59), no gene assigned.
- 5-methyl-trans-hex-2-enoyl-ACP + proton + Nicotinamide adenine dinucleotide - reduced -> 5-methyl-hexanoyl-ACP + Nicotinamide adenine dinucleotide in the cytosol. 5-methyl-trans-hex-2-enoyl-ACPNAD+ oxidoreductase (A-specific) (EC 1.3.1.9), encoded by SKO_RS10915.
- 5-methyl-hexanoyl-ACP + proton + Malonyl-[acyl-carrier protein] -> 7-methyl-3-oxo-octanoyl-ACP + acyl carrier protein + Carbon dioxide in the cytosol. 5-methyl-hexanoyl-ACPmalonyl-[acyl-carrier-protein] C-acyltransferase (decarboxylating) (EC 2.3.1.41), encoded by SKO_RS06645 and SKO_RS06625.
- 7-methyl-3-oxo-octanoyl-ACP + proton + Nicotinamide adenine dinucleotide phosphate - reduced <-> 7-methyl-3-hydroxy-octanoyl-ACP + Nicotinamide adenine dinucleotide phosphate in the cytosol. 7-methyl-3-oxo-octanoyl-ACPNADP+ oxidoreductase (EC 1.1.1.100), encoded by SKO_RS04275 or SKO_RS06640.
- 7-methyl-3-hydroxy-octanoyl-ACP -> 7-methyl-trans-oct-2-enoyl-ACP + Water in the cytosol. 7-methyl-3-hydroxy-octanoyl-ACP hydro-lyase (EC 4.2.1.59), no gene assigned.
- 7-methyl-trans-oct-2-enoyl-ACP + proton + Nicotinamide adenine dinucleotide - reduced -> 7-methyl-octanoyl-ACP + Nicotinamide adenine dinucleotide in the cytosol. 7-methyl-trans-oct-2-enoyl-ACPNAD+ oxidoreductase (A-specific) (EC 1.3.1.9), encoded by SKO_RS10915.
- 7-methyl-octanoyl-ACP + proton + Malonyl-[acyl-carrier protein] -> 9-methyl-3-oxo-decanoyl-ACP + acyl carrier protein + Carbon dioxide in the cytosol. 7-methyl-octanoyl-ACPmalonyl-[acyl-carrier-protein] C-acyltransferase (decarboxylating) (EC 2.3.1.41), encoded by SKO_RS06645 and SKO_RS06625.
- 9-methyl-3-oxo-decanoyl-ACP + proton + Nicotinamide adenine dinucleotide phosphate - reduced <-> 9-methyl-3-hydroxy-decanoyl-ACP + Nicotinamide adenine dinucleotide phosphate in the cytosol. 9-methyl-3-oxo-decanoyl-ACPNADP+ oxidoreductase (EC 1.1.1.100), encoded by SKO_RS06640 or SKO_RS04275.
- 9-methyl-3-hydroxy-decanoyl-ACP -> 9-methyl-trans-dec-2-enoyl-ACP + Water in the cytosol. 9-methyl-3-hydroxy-decanoyl-ACP hydro-lyase (EC 4.2.1.59), no gene assigned.
- 9-methyl-trans-dec-2-enoyl-ACP + proton + Nicotinamide adenine dinucleotide - reduced -> 9-methyl-decanoyl-ACP + Nicotinamide adenine dinucleotide in the cytosol. 9-methyl-trans-dec-2-enoyl-ACPNAD+ oxidoreductase (A-specific) (EC 1.3.1.9), encoded by SKO_RS10915.
- 9-methyl-decanoyl-ACP + proton + Malonyl-[acyl-carrier protein] -> 11-methyl-3-oxo-dodecanoyl-ACP + acyl carrier protein + Carbon dioxide in the cytosol. 9-methyl-decanoyl-ACPmalonyl-[acyl-carrier-protein] C-acyltransferase (decarboxylating) (EC 2.3.1.41), encoded by SKO_RS06625 and SKO_RS06645.
- 11-methyl-3-oxo-dodecanoyl-ACP + proton + Nicotinamide adenine dinucleotide phosphate - reduced <-> 11-methyl-3-hydroxy-dodecanoyl-ACP + Nicotinamide adenine dinucleotide phosphate in the cytosol. 11-methyl-3-oxo-dodecanoyl-ACPNADP+ oxidoreductase (EC 1.1.1.100), encoded by SKO_RS04275 or SKO_RS06640.
- 11-methyl-3-hydroxy-dodecanoyl-ACP -> 11-methyl-trans-dodec-2-enoyl-ACP + Water in the cytosol. 11-methyl-3-hydroxy-dodecanoyl-ACP hydro-lyase (EC 4.2.1.59), no gene assigned.
- 11-methyl-trans-dodec-2-enoyl-ACP + proton + Nicotinamide adenine dinucleotide - reduced -> 11-methyl-dodecanoyl-ACP + Nicotinamide adenine dinucleotide in the cytosol. 11-methyl-trans-dodec-2-enoyl-ACPNAD+ oxidoreductase (A-specific) (EC 1.3.1.9), encoded by SKO_RS10915.
- 11-methyl-dodecanoyl-ACP + proton + Malonyl-[acyl-carrier protein] -> 13-methyl-3-oxo-tetra-decanoyl-ACP + acyl carrier protein + Carbon dioxide in the cytosol. 11-methyl-dodecanoyl-ACPmalonyl-[acyl-carrier-protein] C-acyltransferase (decarboxylating) (EC 2.3.1.41), encoded by SKO_RS06625 and SKO_RS06645.
- 13-methyl-3-oxo-tetra-decanoyl-ACP + proton + Nicotinamide adenine dinucleotide phosphate - reduced <-> 13-methyl-3-hydroxy-tetra-decanoyl-ACP + Nicotinamide adenine dinucleotide phosphate in the cytosol. 13-methyl-3-oxo-tetra-decanoyl-ACPNADP+ oxidoreductase (EC 1.1.1.100), encoded by SKO_RS06640 or SKO_RS04275.
- 13-methyl-3-hydroxy-tetra-decanoyl-ACP -> 13-methyl-trans-tetra-dec-2-enoyl-ACP + Water in the cytosol. 13-methyl-3-hydroxy-tetra-decanoyl-ACP hydro-lyase (EC 4.2.1.59), no gene assigned.
- 13-methyl-trans-tetra-dec-2-enoyl-ACP + proton + Nicotinamide adenine dinucleotide - reduced -> 13-methyl-tetra-decanoyl-ACP + Nicotinamide adenine dinucleotide in the cytosol. 13-methyl-trans-tetra-dec-2-enoyl-ACPNAD+ oxidoreductase (A-specific) (EC 1.3.1.9), encoded by SKO_RS10915.
- 13-methyl-tetra-decanoyl-ACP + proton + Malonyl-[acyl-carrier protein] -> 15-methyl-3-oxo-hexa-decanoyl-ACP + acyl carrier protein + Carbon dioxide in the cytosol. 13-methyl-tetra-decanoyl-ACPmalonyl-[acyl-carrier-protein] C-acyltransferase (decarboxylating) (EC 2.3.1.41), encoded by SKO_RS06625 and SKO_RS06645.
- 15-methyl-3-oxo-hexa-decanoyl-ACP + proton + Nicotinamide adenine dinucleotide phosphate - reduced <-> 15-methyl-3-hydroxy-hexa-decanoyl-ACP + Nicotinamide adenine dinucleotide phosphate in the cytosol. 15-methyl-3-oxo-hexa-decanoyl-ACPNADP+ oxidoreductase (EC 1.1.1.100), encoded by SKO_RS04275 or SKO_RS06640.
- 15-methyl-3-hydroxy-hexa-decanoyl-ACP -> 15-methyl-trans-hexa-dec-2-enoyl-ACP + Water in the cytosol. 15-methyl-3-hydroxy-hexa-decanoyl-ACP hydro-lyase (EC 4.2.1.59), no gene assigned.
- 15-methyl-trans-hexa-dec-2-enoyl-ACP + proton + Nicotinamide adenine dinucleotide - reduced -> 15-methyl-hexa-decanoyl-ACP + Nicotinamide adenine dinucleotide in the cytosol. 15-methyl-trans-hexa-dec-2-enoyl-ACPNAD+ oxidoreductase (A-specific) (EC 1.3.1.9), encoded by SKO_RS10915.
- 2-methylbutanoyl-ACP,2-methylbutyryl-ACP + proton + Malonyl-[acyl-carrier protein] -> 4-methyl-3-oxo-hexanoyl-ACP + acyl carrier protein + Carbon dioxide in the cytosol. 4-methyl-3-oxo-hexanoyl-ACPmalonyl-[acyl-carrier-protein] C-acyltransferase (decarboxylating) (EC 2.3.1.41), encoded by SKO_RS06645 and SKO_RS06625.
- 4-methyl-3-oxo-hexanoyl-ACP + proton + Nicotinamide adenine dinucleotide phosphate - reduced <-> 4-methyl-3-hydroxy-hexanoyl-ACP + Nicotinamide adenine dinucleotide phosphate in the cytosol. 4-methyl-3-oxo-hexanoyl-ACPNADP+ oxidoreductase (EC 1.1.1.100), encoded by SKO_RS04275 or SKO_RS06640.
- 4-methyl-3-hydroxy-hexanoyl-ACP -> 4-methyl-trans-hex-2-enoyl-ACP + Water in the cytosol. 4-methyl-3-hydroxy-hexanoyl-ACP hydro-lyase (EC 4.2.1.59), no gene assigned.
- 4-methyl-trans-hex-2-enoyl-ACP + proton + Nicotinamide adenine dinucleotide - reduced -> 4-methyl-hexanoyl-ACP + Nicotinamide adenine dinucleotide in the cytosol. 4-methyl-trans-hex-2-enoyl-ACPNAD+ oxidoreductase (A-specific) (EC 1.3.1.9), encoded by SKO_RS10915.
- 4-methyl-hexanoyl-ACP + proton + Malonyl-[acyl-carrier protein] -> 6-methyl-3-oxo-octanoyl-ACP + acyl carrier protein + Carbon dioxide in the cytosol. 4-methyl-hexanoyl-ACPmalonyl-[acyl-carrier-protein] C-acyltransferase (decarboxylating) (EC 2.3.1.41), encoded by SKO_RS06625 and SKO_RS06645.
- 6-methyl-3-oxo-octanoyl-ACP + proton + Nicotinamide adenine dinucleotide phosphate - reduced <-> 6-methyl-3-hydroxy-octanoyl-ACP + Nicotinamide adenine dinucleotide phosphate in the cytosol. 6-methyl-3-oxo-octanoyl-ACPNADP+ oxidoreductase (EC 1.1.1.100), encoded by SKO_RS06640 or SKO_RS04275.
- 6-methyl-3-hydroxy-octanoyl-ACP -> 6-methyl-trans-oct-2-enoyl-ACP + Water in the cytosol. 6-methyl-3-hydroxy-octanoyl-ACP hydro-lyase (EC 4.2.1.59), no gene assigned.
- 6-methyl-trans-oct-2-enoyl-ACP + proton + Nicotinamide adenine dinucleotide - reduced -> 6-methyl-octanoyl-ACP + Nicotinamide adenine dinucleotide in the cytosol. 6-methyl-trans-oct-2-enoyl-ACPNAD+ oxidoreductase (A-specific) (EC 1.3.1.9), encoded by SKO_RS10915.
- 6-methyl-octanoyl-ACP + proton + Malonyl-[acyl-carrier protein] -> 8-methyl-3-oxo-decanoyl-ACP + acyl carrier protein + Carbon dioxide in the cytosol. 6-methyl-octanoyl-ACPmalonyl-[acyl-carrier-protein] C-acyltransferase (decarboxylating) (EC 2.3.1.41), encoded by SKO_RS06625 and SKO_RS06645.
- 8-methyl-3-oxo-decanoyl-ACP + proton + Nicotinamide adenine dinucleotide phosphate - reduced <-> 8-methyl-3-hydroxy-decanoyl-ACP + Nicotinamide adenine dinucleotide phosphate in the cytosol. 8-methyl-3-oxo-decanoyl-ACPNADP+ oxidoreductase (EC 1.1.1.100), encoded by SKO_RS04275 or SKO_RS06640.
- 8-methyl-3-hydroxy-decanoyl-ACP -> 8-methyl-trans-dec-2-enoyl-ACP + Water in the cytosol. 8-methyl-3-hydroxy-decanoyl-ACP hydro-lyase (EC 4.2.1.59), no gene assigned.
- 8-methyl-trans-dec-2-enoyl-ACP + proton + Nicotinamide adenine dinucleotide - reduced -> 8-methyl-decanoyl-ACP + Nicotinamide adenine dinucleotide in the cytosol. 8-methyl-trans-dec-2-enoyl-ACPNAD+ oxidoreductase (A-specific) (EC 1.3.1.9), encoded by SKO_RS10915.
- 8-methyl-decanoyl-ACP + proton + Malonyl-[acyl-carrier protein] -> 10-methyl-3-oxo-dodecanoyl-ACP + acyl carrier protein + Carbon dioxide in the cytosol. 8-methyl-decanoyl-ACPmalonyl-[acyl-carrier-protein] C-acyltransferase (decarboxylating) (EC 2.3.1.41), encoded by SKO_RS06625 and SKO_RS06645.
- 10-methyl-3-oxo-dodecanoyl-ACP + proton + Nicotinamide adenine dinucleotide phosphate - reduced <-> 10-methyl-3-hydroxy-dodecanoyl-ACP + Nicotinamide adenine dinucleotide phosphate in the cytosol. 10-methyl-3-oxo-dodecanoyl-ACPNADP+ oxidoreductase (EC 1.1.1.100), encoded by SKO_RS04275 or SKO_RS06640.
- 10-methyl-3-hydroxy-dodecanoyl-ACP -> 10-methyl-trans-dodec-2-enoyl-ACP + Water in the cytosol. 10-methyl-3-hydroxy-dodecanoyl-ACP hydro-lyase (EC 4.2.1.59), no gene assigned.
- 10-methyl-trans-dodec-2-enoyl-ACP + proton + Nicotinamide adenine dinucleotide - reduced -> 10-methyl-dodecanoyl-ACP + Nicotinamide adenine dinucleotide in the cytosol. 10-methyl-trans-dodec-2-enoyl-ACPNAD+ oxidoreductase (A-specific) (EC 1.3.1.9), encoded by SKO_RS10915.
- 10-methyl-dodecanoyl-ACP + proton + Malonyl-[acyl-carrier protein] -> 12-methyl-3-oxo-tetra-decanoyl-ACP + acyl carrier protein + Carbon dioxide in the cytosol. 10-methyl-dodecanoyl-ACPmalonyl-[acyl-carrier-protein] C-acyltransferase (decarboxylating) (EC 2.3.1.41), encoded by SKO_RS06625 and SKO_RS06645.
- 12-methyl-3-oxo-tetra-decanoyl-ACP + proton + Nicotinamide adenine dinucleotide phosphate - reduced <-> 12-methyl-3-hydroxy-tetra-decanoyl-ACP + Nicotinamide adenine dinucleotide phosphate in the cytosol. 12-methyl-3-oxo-tetra-decanoyl-ACPNADP+ oxidoreductase (EC 1.1.1.100), encoded by SKO_RS04275 or SKO_RS06640.
- 12-methyl-3-hydroxy-tetra-decanoyl-ACP -> 12-methyl-trans-tetra-dec-2-enoyl-ACP + Water in the cytosol. 12-methyl-3-hydroxy-tetra-decanoyl-ACP hydro-lyase (EC 4.2.1.59), no gene assigned.
- 12-methyl-trans-tetra-dec-2-enoyl-ACP + proton + Nicotinamide adenine dinucleotide - reduced -> 12-methyl-tetra-decanoyl-ACP + Nicotinamide adenine dinucleotide in the cytosol. 12-methyl-trans-tetra-dec-2-enoyl-ACPNAD+ oxidoreductase (A-specific) (EC 1.3.1.9), encoded by SKO_RS10915.
- 12-methyl-tetra-decanoyl-ACP + proton + Malonyl-[acyl-carrier protein] -> 14-methyl-3-oxo-hexa-decanoyl-ACP + acyl carrier protein + Carbon dioxide in the cytosol. 12-methyl-tetra-decanoyl-ACPmalonyl-[acyl-carrier-protein] C-acyltransferase (decarboxylating) (EC 2.3.1.41), encoded by SKO_RS06645 and SKO_RS06625.
- 14-methyl-3-oxo-hexa-decanoyl-ACP + proton + Nicotinamide adenine dinucleotide phosphate - reduced <-> 14-methyl-3-hydroxy-hexa-decanoyl-ACP + Nicotinamide adenine dinucleotide phosphate in the cytosol. 14-methyl-3-oxo-hexa-decanoyl-ACPNADP+ oxidoreductase (EC 1.1.1.100), encoded by SKO_RS04275 or SKO_RS06640.
- 14-methyl-3-hydroxy-hexa-decanoyl-ACP -> 14-methyl-trans-hexa-dec-2-enoyl-ACP + Water in the cytosol. 14-methyl-3-hydroxy-hexa-decanoyl-ACP hydro-lyase (EC 4.2.1.59), no gene assigned.
- 14-methyl-trans-hexa-dec-2-enoyl-ACP + proton + Nicotinamide adenine dinucleotide - reduced -> 14-methyl-hexa-decanoyl-ACP + Nicotinamide adenine dinucleotide in the cytosol. 14-methyl-trans-hexa-dec-2-enoyl-ACPNAD+ oxidoreductase (A-specific) (EC 1.3.1.9), encoded by SKO_RS10915.
- proton + Nicotinamide adenine dinucleotide - reduced + trans-Dec-2-enoyl-[acyl-carrier protein] -> Decanoyl-ACP (n-C10:0ACP) + Nicotinamide adenine dinucleotide in the cytosol. enoyl-[acyl-carrier-protein] reductase (NADH) (n-C10:0) (EC 1.3.1.9), encoded by SKO_RS10915.
- Decanoyl-ACP (n-C10:0ACP) + proton + Malonyl-[acyl-carrier protein] -> 3-Oxododecanoyl-[acyl-carrier protein] + acyl carrier protein + Carbon dioxide in the cytosol. 3-oxoacyl-[acyl-carrier-protein] synthase (n-C12:0) (EC 2.3.1.41), encoded by SKO_RS06645 and SKO_RS06625.
- 3-Oxododecanoyl-[acyl-carrier protein] + proton + Nicotinamide adenine dinucleotide phosphate - reduced <-> (R)-3-Hydroxydodecanoyl-[acyl-carrier protein] + Nicotinamide adenine dinucleotide phosphate in the cytosol. 3-oxoacyl-[acyl-carrier-protein] reductase (n-C12:0) (EC 1.1.1.100), encoded by SKO_RS06640 or SKO_RS04275.
- 10-methyl-trans-undec-2-enoyl-ACP + proton + Nicotinamide adenine dinucleotide - reduced -> 10-methyl-undecanoyl-ACP + Nicotinamide adenine dinucleotide in the cytosol. 10-methyl-trans-undec-2-enoyl-ACPNAD+ oxidoreductase (A-specific) (EC 1.3.1.9), encoded by SKO_RS10915.
- 10-methyl-undecanoyl-ACP + proton + Malonyl-[acyl-carrier protein] -> 12-methyl-3-oxo-tridecanoyl-ACP + acyl carrier protein + Carbon dioxide in the cytosol. 10-methyl-undecanoyl-ACPmalonyl-[acyl-carrier-protein] C-acyltransferase (decarboxylating) (EC 2.3.1.41), encoded by SKO_RS06645 and SKO_RS06625.
- 12-methyl-3-oxo-tridecanoyl-ACP + proton + Nicotinamide adenine dinucleotide phosphate - reduced <-> 12-methyl-3-hydroxy-tridecanoyl-ACP + Nicotinamide adenine dinucleotide phosphate in the cytosol. 12-methyl-3-oxo-tridecanoyl-ACPNADP+ oxidoreductase (EC 1.1.1.100), encoded by SKO_RS06640 or SKO_RS04275.
- proton + Nicotinamide adenine dinucleotide - reduced + trans-Dodec-2-enoyl-[acyl-carrier protein] -> Dodecanoyl-ACP (n-C12:0ACP) + Nicotinamide adenine dinucleotide in the cytosol. enoyl-[acyl-carrier-protein] reductase (NADH) (n-C12:0) (EC 1.3.1.9), encoded by SKO_RS10915.
- Dodecanoyl-ACP (n-C12:0ACP) + proton + Malonyl-[acyl-carrier protein] -> 3-Oxotetradecanoyl-[acyl-carrier protein] + acyl carrier protein + Carbon dioxide in the cytosol. 3-oxoacyl-[acyl-carrier-protein] synthase (n-C14:0) (EC 2.3.1.41), encoded by SKO_RS06645 and SKO_RS06625.
- 3-Oxotetradecanoyl-[acyl-carrier protein] + proton + Nicotinamide adenine dinucleotide phosphate - reduced <-> (R)-3-Hydroxytetradecanoyl-[acyl-carrier protein] + Nicotinamide adenine dinucleotide phosphate in the cytosol. 3-oxoacyl-[acyl-carrier-protein] reductase (n-C14:0) (EC 1.1.1.100), encoded by SKO_RS06640 or SKO_RS04275.
- 12-methyl-trans-tridec-2-enoyl-ACP + proton + Nicotinamide adenine dinucleotide - reduced -> 12-methyl-tridecanoyl-ACP + Nicotinamide adenine dinucleotide in the cytosol. 12-methyl-trans-tridec-2-enoyl-ACPNAD+ oxidoreductase (A-specific) (EC 1.3.1.9), encoded by SKO_RS10915.
- 12-methyl-tridecanoyl-ACP + proton + Malonyl-[acyl-carrier protein] -> 14-methyl-3-oxo-pentadecanoyl-ACP + acyl carrier protein + Carbon dioxide in the cytosol. 12-methyl-tridecanoyl-ACPmalonyl-[acyl-carrier-protein] C-acyltransferase (decarboxylating) (EC 2.3.1.41), encoded by SKO_RS06625 and SKO_RS06645.
- 14-methyl-3-oxo-pentadecanoyl-ACP + proton + Nicotinamide adenine dinucleotide phosphate - reduced <-> 14-methyl-3-hydroxy-pentadecanoyl-ACP + Nicotinamide adenine dinucleotide phosphate in the cytosol. 14-methyl-3-oxo-pentadecanoyl-ACPNADP+ oxidoreductase (EC 1.1.1.100), encoded by SKO_RS06640 or SKO_RS04275.
- proton + Nicotinamide adenine dinucleotide - reduced + trans-Tetradec-2-enoyl-[acyl-carrier protein] -> Myristoyl-ACP (n-C14:0ACP) + Nicotinamide adenine dinucleotide in the cytosol. enoyl-[acyl-carrier-protein] reductase (NADH) (n-C14:0) (EC 1.3.1.9), encoded by SKO_RS10915.
- proton + Malonyl-[acyl-carrier protein] + Myristoyl-ACP (n-C14:0ACP) -> 3-Oxohexadecanoyl-[acyl-carrier protein] + acyl carrier protein + Carbon dioxide in the cytosol. 3-oxoacyl-[acyl-carrier-protein] synthase (n-C16:0) (EC 2.3.1.41), encoded by SKO_RS06645 and SKO_RS06625.
- 3-Oxohexadecanoyl-[acyl-carrier protein] + proton + Nicotinamide adenine dinucleotide phosphate - reduced <-> R-3-hydroxypalmitoyl-[acyl-carrier protein] + Nicotinamide adenine dinucleotide phosphate in the cytosol. 3-oxoacyl-[acyl-carrier-protein] reductase (n-C16:0) (EC 1.1.1.100), encoded by SKO_RS06640 or SKO_RS04275.
- 14-methyl-trans-pentadec-2-enoyl-ACP + proton + Nicotinamide adenine dinucleotide - reduced -> 14-methyl-pentadecanoyl-ACP + Nicotinamide adenine dinucleotide in the cytosol. 14-methyl-trans-pentadec-2-enoyl-ACPNAD+ oxidoreductase (A-specific) (EC 1.3.1.9), encoded by SKO_RS10915.
- proton + Nicotinamide adenine dinucleotide - reduced + trans-Hexadec-2-enoyl-[acyl-carrier protein] -> Nicotinamide adenine dinucleotide + Palmitoyl-ACP (n-C16:0ACP) in the cytosol. enoyl-[acyl-carrier-protein] reductase (NADH) (n-C16:0) (EC 1.3.1.9), encoded by SKO_RS10915.
- proton + Malonyl-[acyl-carrier protein] + Palmitoyl-ACP (n-C16:0ACP) -> 3-Oxooctadecanoyl-[acyl-carrier protein] + acyl carrier protein + Carbon dioxide in the cytosol. 3-oxoacyl-[acyl-carrier-protein] synthase (n-C18:0) (EC 2.3.1.41), encoded by SKO_RS06645 and SKO_RS06625.
- 3-Oxooctadecanoyl-[acyl-carrier protein] + proton + Nicotinamide adenine dinucleotide phosphate - reduced <-> (R)-3-Hydroxyoctadecanoyl-[acyl-carrier protein] + Nicotinamide adenine dinucleotide phosphate in the cytosol. 3-oxoacyl-[acyl-carrier-protein] reductase (n-C18:0) (EC 1.1.1.100), encoded by SKO_RS04275 or SKO_RS06640.
- proton + Nicotinamide adenine dinucleotide - reduced + trans-octadec-2-enoyl-[acyl-carrier protein] -> Nicotinamide adenine dinucleotide + Octadecanoyl-ACP (n-C18:0ACP) in the cytosol. enoyl-[acyl-carrier-protein] reductase (NADH) (n-C18:0) (EC 1.3.1.9), encoded by SKO_RS10915.
- But-2-enoyl-[acyl-carrier protein] + proton + Nicotinamide adenine dinucleotide - reduced -> Butyryl-ACP (n-C4:0ACP) + Nicotinamide adenine dinucleotide in the cytosol. enoyl-[acyl-carrier-protein] reductase (NADH) (n-C4:0) (EC 1.3.1.9), encoded by SKO_RS10915.
- Butyryl-ACP (n-C4:0ACP) + proton + Malonyl-[acyl-carrier protein] -> 3-Oxohexanoyl-[acyl-carrier protein] + acyl carrier protein + Carbon dioxide in the cytosol. 3-oxoacyl-[acyl-carrier-protein] synthase (n-C6:0) (EC 2.3.1.41), encoded by SKO_RS06625 and SKO_RS06645.
- 3-Oxohexanoyl-[acyl-carrier protein] + proton + Nicotinamide adenine dinucleotide phosphate - reduced <-> (R)-3-Hydroxyhexanoyl-[acyl-carrier protein] + Nicotinamide adenine dinucleotide phosphate in the cytosol. 3-oxoacyl-[acyl-carrier-protein] reductase (n-C6:0) (EC 1.1.1.100), encoded by SKO_RS04275 or SKO_RS06640.
- 4-methyl-trans-pent-2-enoyl-ACP + proton + Nicotinamide adenine dinucleotide - reduced -> 4-methyl-pentanoyl-ACP + Nicotinamide adenine dinucleotide in the cytosol. 4-methyl-trans-pent-2-enoyl-ACPNAD+ oxidoreductase (A-specific) (EC 1.3.1.9), encoded by SKO_RS10915.
- 4-methyl-pentanoyl-ACP + proton + Malonyl-[acyl-carrier protein] -> 6-methyl-3-oxo-heptanoyl-ACP + acyl carrier protein + Carbon dioxide in the cytosol. 4-methyl-pentanoyl-ACPmalonyl-[acyl-carrier-protein] C-acyltransferase (decarboxylating) (EC 2.3.1.41), encoded by SKO_RS06625 and SKO_RS06645.
- 6-methyl-3-oxo-heptanoyl-ACP + proton + Nicotinamide adenine dinucleotide phosphate - reduced <-> 6-methyl-3-hydroxy-heptanoyl-ACP + Nicotinamide adenine dinucleotide phosphate in the cytosol. 6-methyl-3-oxo-heptanoyl-ACPNADP+ oxidoreductase (EC 1.1.1.100), encoded by SKO_RS06640 or SKO_RS04275.
- proton + Nicotinamide adenine dinucleotide - reduced + trans-Hex-2-enoyl-[acyl-carrier protein] -> Hexanoyl-ACP (n-C6:0ACP) + Nicotinamide adenine dinucleotide in the cytosol. enoyl-[acyl-carrier-protein] reductase (NADH) (n-C6:0) (EC 1.3.1.9), encoded by SKO_RS10915.
- proton + Hexanoyl-ACP (n-C6:0ACP) + Malonyl-[acyl-carrier protein] -> 3-Oxooctanoyl-[acyl-carrier protein] + acyl carrier protein + Carbon dioxide in the cytosol. 3-oxoacyl-[acyl-carrier-protein] synthase (n-C8:0) (EC 2.3.1.41), encoded by SKO_RS06645 and SKO_RS06625.
- 3-Oxooctanoyl-[acyl-carrier protein] + proton + Nicotinamide adenine dinucleotide phosphate - reduced <-> (R)-3-Hydroxyoctanoyl-[acyl-carrier protein] + Nicotinamide adenine dinucleotide phosphate in the cytosol. 3-oxoacyl-[acyl-carrier-protein] reductase (n-C8:0) (EC 1.1.1.100), encoded by SKO_RS04275 or SKO_RS06640.
- 6-methyl-trans-hept-2-enoyl-ACP + proton + Nicotinamide adenine dinucleotide - reduced -> 6-methyl-heptanoyl-ACP + Nicotinamide adenine dinucleotide in the cytosol. 6-methyl-trans-hept-2-enoyl-ACPNAD+ oxidoreductase (A-specific) (EC 1.3.1.9), encoded by SKO_RS10915.
- 6-methyl-heptanoyl-ACP + proton + Malonyl-[acyl-carrier protein] -> 8-methyl-3-oxo-nonanoyl-ACP + acyl carrier protein + Carbon dioxide in the cytosol. 6-methyl-heptanoyl-ACPmalonyl-[acyl-carrier-protein] C-acyltransferase (decarboxylating) (EC 2.3.1.41), encoded by SKO_RS06625 and SKO_RS06645.
- 8-methyl-3-oxo-nonanoyl-ACP + proton + Nicotinamide adenine dinucleotide phosphate - reduced <-> 8-methyl-3-hydroxy-nonanoyl-ACP + Nicotinamide adenine dinucleotide phosphate in the cytosol. 8-methyl-3-oxo-nonanoyl-ACPNADP+ oxidoreductase (EC 1.1.1.100), encoded by SKO_RS04275 or SKO_RS06640.
- proton + Nicotinamide adenine dinucleotide - reduced + trans-Oct-2-enoyl-[acyl-carrier protein] -> Nicotinamide adenine dinucleotide + Octanoyl-ACP (n-C8:0ACP) in the cytosol. enoyl-[acyl-carrier-protein] reductase (NADH) (n-C8:0) (EC 1.3.1.9), encoded by SKO_RS10915.
- proton + Malonyl-[acyl-carrier protein] + Octanoyl-ACP (n-C8:0ACP) -> 3-Oxodecanoyl-[acyl-carrier protein] + acyl carrier protein + Carbon dioxide in the cytosol. 3-oxoacyl-[acyl-carrier-protein] synthase (n-C10:0) (EC 2.3.1.41), encoded by SKO_RS06625 and SKO_RS06645.
- 3-Oxodecanoyl-[acyl-carrier protein] + proton + Nicotinamide adenine dinucleotide phosphate - reduced <-> (R)-3-Hydroxydecanoyl-[acyl-carrier protein] + Nicotinamide adenine dinucleotide phosphate in the cytosol. 3-oxoacyl-[acyl-carrier-protein] reductase (n-C10:0) (EC 1.1.1.100), encoded by SKO_RS04275 or SKO_RS06640.
- 8-methyl-trans-non-2-enoyl-ACP + proton + Nicotinamide adenine dinucleotide - reduced -> 8-methyl-nonanoyl-ACP + Nicotinamide adenine dinucleotide in the cytosol. 8-methyl-trans-non-2-enoyl-ACPNAD+ oxidoreductase (A-specific) (EC 1.3.1.9), encoded by SKO_RS10915.
- 8-methyl-nonanoyl-ACP + proton + Malonyl-[acyl-carrier protein] -> 10-methyl-3-oxo-undecanoyl-ACP + acyl carrier protein + Carbon dioxide in the cytosol. 8-methyl-nonanoyl-ACPmalonyl-[acyl-carrier-protein] C-acyltransferase (decarboxylating) (EC 2.3.1.41), encoded by SKO_RS06625 and SKO_RS06645.
- 10-methyl-3-oxo-undecanoyl-ACP + proton + Nicotinamide adenine dinucleotide phosphate - reduced <-> 10-methyl-3-hydroxy-undecanoyl-ACP + Nicotinamide adenine dinucleotide phosphate in the cytosol. 10-methyl-3-oxo-undecanoyl-ACPNADP+ oxidoreductase (EC 1.1.1.100), encoded by SKO_RS04275 or SKO_RS06640.
- ATP + Coenzyme A + tetradecanoate (n-C14:0) -> AMP + Diphosphate + Tetradecanoyl-CoA (n-C14:0CoA) in the cytosol. Fatty-Acid- Coenzyme A Ligase (Tetradecanoate) (EC 6.2.1.3), encoded by SKO_RS10400.
- ATP + Coenzyme A + Hexadecanoate (n-C16:0) -> AMP + Palmitoyl-CoA (n-C16:0CoA) + Diphosphate in the cytosol. C160 Fatty Acid Activation (EC 6.2.1.3), encoded by SKO_RS10400.
- ATP + Coenzyme A + Hexadecenoate (n-C16:1) <-> AMP + Hexadecenoyl-CoA (n-C16:1CoA) + Diphosphate in the cytosol. Fatty-Acid- Coenzyme A Ligase (Hexadecenoate), encoded by SKO_RS10400.
- ATP + Coenzyme A + octadecanoate (n-C18:0) -> AMP + Diphosphate + Stearoyl-CoA (n-C18:0CoA) in the cytosol. C180 Fatty Acid Activation (EC 6.2.1.3), encoded by SKO_RS10400.
- ATP + Coenzyme A + octadecenoate (n-C18:1) -> AMP + Octadecenoyl-CoA (n-C18:1CoA) + Diphosphate in the cytosol. C181 Fatty Acid Activation (EC 6.2.1.3), encoded by SKO_RS10400.
- ATP + Coenzyme A + Fatty acid (Anteiso-C15:0) <-> fa4coa,Anteiso-C15:0 CoA Anteisopentadecanoyl-CoA + AMP + Diphosphate in the cytosol. fatty-acid--CoA ligase (ANTEISO15) (EC 6.2.1.3), encoded by SKO_RS10400.
- ATP + Coenzyme A + Fatty acid (Anteiso-C17:0) <-> fa12coa,Anteiso-C17:0 CoA Anteisoheptadecanoyl-CoA + AMP + Diphosphate in the cytosol. fatty-acid--CoA ligase (ANTEISO17) (EC 6.2.1.3), encoded by SKO_RS10400.
- ATP + Coenzyme A + Fatty acid (Iso-C14:0) <-> AMP + fa1coa,Iso-C14:0 CoA Isotetradecanoyl-CoA + Diphosphate in the cytosol. fatty-acid--CoA ligase (ISO14) (EC 6.2.1.3), encoded by SKO_RS10400.
- ATP + Coenzyme A + Fatty acid (Iso-C15:0) <-> AMP + fa3coa,Iso-C15:0 CoA Isopentadecanoyl-CoA + Diphosphate in the cytosol. fatty-acid--CoA ligase (ISO15) (EC 6.2.1.3), encoded by SKO_RS10400.
- ATP + Coenzyme A + Fatty acid (iso-C16:0) <-> AMP + fa6coa,Iso-C16:0 CoA Isohexadecanoyl-CoA + Diphosphate in the cytosol. fatty-acid--CoA ligase (ISO16) (EC 6.2.1.3), encoded by SKO_RS10400.
- ATP + Coenzyme A + Fatty acid (Iso-C17:0) <-> AMP + fa11coa, Iso-C17:0 CoA Isoheptadecanoyl-CoA + Diphosphate in the cytosol. fatty-acid--CoA ligase (ISO17) (EC 6.2.1.3), encoded by SKO_RS10400.
- Acetyl-ACP + proton + Malonyl-[acyl-carrier protein] -> acyl carrier protein + Acetoacetyl-ACP + Carbon dioxide in the cytosol. beta-ketoacyl-ACP synthase (EC 2.3.1.41), encoded by SKO_RS06625 and SKO_RS06645.
- Acetoacetyl-ACP + proton + Nicotinamide adenine dinucleotide phosphate - reduced <-> (3R)-3-Hydroxyacyl-[acyl-carrier protein] + Nicotinamide adenine dinucleotide phosphate in the cytosol. 3-oxoacyl-[acyl-carrier-protein] reductase (n-C4:0) (EC 1.1.1.100), encoded by SKO_RS04275 or SKO_RS06640.

Genes: SKO_RS04275, SKO_RS06640, SKO_RS06625, SKO_RS06645, SKO_RS10915, SKO_RS10400